A KEGG organism pathway
Organism: Pseudomonas brassicacearum DF41 (Prokaryotes > Bacteria > other Gammaproteobacteria > Pseudomonas)
The steps and any description are KEGG's general ones. This genome's genes are matched to them by orthology.

## Reactions
* 3-Hydroxyanthranilate => Cinnavalininate. 2 3-Hydroxyanthranilate + 4 Oxygen <=> Cinnavalininate + 2 Superoxide + 2 Hydrogen peroxide + 2 H+ (R02670, EC 1.11.1.21, 1.11.1.6). Catalysed by catalase: katE (CD58_00150), CD58_20255, CD58_25605, CD58_26535; catalase-peroxidase: CD58_03735.
* Indole-3-acetaldehyde => Indole-3-acetate. Indole-3-acetaldehyde + NAD+ + H2O <=> Indole-3-acetate + NADH + H+ (R02678, EC 1.2.1.3). Catalysed by aldehyde dehydrogenase (NAD+): CD58_10870, CD58_11455, CD58_18735.
* (Indol-3-yl)acetamide => Indole-3-acetate. (Indol-3-yl)acetamide + H2O <=> Indole-3-acetate + Ammonia (R03096, EC 3.5.1.4, 3.5.1.-). Catalysed by amidase: CD58_13325, CD58_16620, CD58_16885, CD58_23425; indoleacetamide hydrolase: CD58_18755.
* 3-Indoleacetonitrile => Indole-3-acetate. 3-Indoleacetonitrile + 2 H2O <=> Indole-3-acetate + Ammonia (R03093, EC 3.5.5.1). Catalysed by nitrilase: CD58_13470.
* 3-Hydroxykynurenamine => 4,8-Dihydroxyquinoline. 3-Hydroxykynurenamine + Oxygen <=> 4,8-Dihydroxyquinoline + Ammonia + Hydrogen peroxide (R04907, EC 1.4.3.4). Catalysed by monoamine oxidase: CD58_27760.
* 2-Oxoadipate => Glutaryl-CoA. 2-Oxoadipate + CoA + NAD+ <=> Glutaryl-CoA + CO2 + NADH + H+ (R01933, EC 1.2.1.-). Catalysed by dihydrolipoyl dehydrogenase: CD58_12185, CD58_21835, CD58_29650; 2-oxoglutarate dehydrogenase E2 component (dihydrolipoamide succinyltransferase): CD58_21840.
* Glutaryl-CoA => Crotonoyl-CoA. Glutaryl-CoA + Electron-transferring flavoprotein <=> Crotonoyl-CoA + Reduced electron-transferring flavoprotein + CO2 (R02488, EC 1.3.8.6). Catalysed by glutaryl-CoA dehydrogenase: CD58_29220.
* Crotonoyl-CoA => (S)-3-Hydroxybutanoyl-CoA. (S)-3-Hydroxybutanoyl-CoA <=> Crotonoyl-CoA + H2O (R03026, EC 4.2.1.17). Catalysed by enoyl-CoA hydratase: CD58_14595; 3-hydroxyacyl-CoA dehydrogenase / enoyl-CoA hydratase / 3-hydroxybutyryl-CoA epimerase: CD58_21140; 3-hydroxyacyl-CoA dehydrogenase / enoyl-CoA hydratase / 3-hydroxybutyryl-CoA epimerase / enoyl-CoA isomerase: fadB (CD58_09690).
* (S)-3-Hydroxybutanoyl-CoA => Acetoacetyl-CoA. (S)-3-Hydroxybutanoyl-CoA + NAD+ <=> Acetoacetyl-CoA + NADH + H+ (R01975, EC 1.1.1.35). Catalysed by 3-hydroxyacyl-CoA dehydrogenase / enoyl-CoA hydratase / 3-hydroxybutyryl-CoA epimerase: CD58_21140; 3-hydroxyacyl-CoA dehydrogenase / enoyl-CoA hydratase / 3-hydroxybutyryl-CoA epimerase / enoyl-CoA isomerase: fadB.
* Acetoacetyl-CoA => Acetyl-CoA. 2 Acetyl-CoA <=> CoA + Acetoacetyl-CoA (R00238, EC 2.3.1.9). Catalysed by acetyl-CoA C-acetyltransferase: CD58_03375, CD58_14585, CD58_19870, CD58_21145.
* 5-Hydroxykynurenamine => 4,6-Dihydroxyquinoline. 5-Hydroxykynurenamine + H2O + Oxygen <=> 4,6-Dihydroxyquinoline + Ammonia + Hydrogen peroxide + H2O (R04908, EC 1.4.3.4). Catalysed by monoamine oxidase: CD58_27760.
* Serotonin => 5-Hydroxyindoleacetaldehyde. Serotonin + H2O + Oxygen <=> 5-Hydroxyindoleacetaldehyde + Ammonia + Hydrogen peroxide (R02908, EC 1.4.3.4). Catalysed by monoamine oxidase: CD58_27760.
* 5-Hydroxyindoleacetaldehyde => 5-Hydroxyindoleacetate. 5-Hydroxyindoleacetaldehyde + NAD+ + H2O <=> 5-Hydroxyindoleacetate + H+ + NADH (R04903, EC 1.2.1.3). Catalysed by aldehyde dehydrogenase (NAD+): CD58_10870, CD58_11455, CD58_18735.
* Tryptamine => Indole-3-acetaldehyde. Tryptamine + H2O + Oxygen <=> Indole-3-acetaldehyde + Ammonia + Hydrogen peroxide (R02173, EC 1.4.3.4). Catalysed by monoamine oxidase: CD58_27760.

Name of this pathway: Tryptophan metabolism - Pseudomonas brassicacearum DF41
KEGG pathway pbc00380
Class: Metabolism > Amino acid metabolism
